1338_or_mb1_mdr_rdr_dp_mb2_lib_bz_fix (JorgeAEP/JorgeEspejel_MasterThesis): Murein Recycling
Organism: an organism or community that the file does not name
35 reactions and 21 genes.
The model file names no subsystems; reactions are grouped by the subsystem or pathway that their identifiers have in BiGG, VMH, KEGG or MetaCyc, so a group may be only a fragment of its pathway.

reaction | equation | compartment | EC | gene rule | PMID
ALAALAD: D-alanine-D-alanine dipeptidase | D-Alanyl-D-alanine + H2O → 2 D-Alanine | cytosol | 3.4.13.22 | JHFHOD_00958 | -
MDDEP2pp: Murein D,D-endopeptidase (murein3px4p) (periplasm) | H2O + Two disacharide linked murein units, tripeptide crosslinked tetrapeptide (A2pm->D-ala) (middle of chain) → Two linked disacharide tetrapeptide and tripeptide murein units (uncrosslinked, middle of chain) | periplasm | - | JHFHOD_03224 or JHFHOD_05342 or JHFHOD_05528 or JHFHOD_05670 | -
MLTGY2pp: Murein lytic transglycosylase (murein4p3p) (periplasm) | Two linked disacharide tetrapeptide and tripeptide murein units (uncrosslinked, middle of chain) → N-Acetyl-D-glucosamine(anhydrous)N-Acetylmuramyl-tripeptide + N-Acetyl-D-glucosamine(anhydrous)N-Acetylmuramyl-tetrapeptide | periplasm | - | JHFHOD_01529 or JHFHOD_02444 | -
AGM3PApp: N-Acetyl-D-glucosamine(anhydrous)N-Acetylmuramyl-tripeptide amidase (periplasm) | N-Acetyl-D-glucosamine(anhydrous)N-Acetylmuramyl-tripeptide + H2O → L-alanine-D-glutamate-meso-2,6-diaminoheptanedioate + N-Acetyl-D-glucosamine(anhydrous)N-Acetylmuramic acid | periplasm | - | JHFHOD_02289 or JHFHOD_02714 or JHFHOD_04785 | -
3PEPTabcpp: Tripeptide (LalaDgluMdap) transport via ABC system (periplasm) | L-alanine-D-glutamate-meso-2,6-diaminoheptanedioate [periplasm] + ATP [cytosol] + H2O [cytosol] → L-alanine-D-glutamate-meso-2,6-diaminoheptanedioate [cytosol] + ADP [cytosol] + H+ [cytosol] + Phosphate [cytosol] | several | - | JHFHOD_02663 | -
LADGMDH: L-alanyl-gamma-D-glutamyl-meso-diaminopimelate hydrolase | L-alanine-D-glutamate-meso-2,6-diaminoheptanedioate + H2O → Meso-2,6-Diaminoheptanedioate + L-alanine-D-glutamate | cytosol | - | - | -
ALAGLUE: L-alanyl-gamma-glutamate epimerase | L-alanine-D-glutamate ⇌ L-alanine-L-glutamate | cytosol | 5.1.1.20 | JHFHOD_01546 | -
LALGP: L-alanyl-gamma-L-glutamate peptidase | L-alanine-L-glutamate + H2O → L-Alanine + L-Glutamate | cytosol | 3.4.13.18 | - | -
UM3PL: UDP-N-acetylmuramate:L-alanyl-gamma-D-glutamyl-meso-diaminopimelate ligase | L-alanine-D-glutamate-meso-2,6-diaminoheptanedioate + ATP + UDP-N-acetylmuramate → ADP + H+ + Phosphate + UDP-N-acetylmuramoyl-L-alanyl-D-gamma-glutamyl-meso-2,6-diaminopimelate | cytosol | - | JHFHOD_01477 | -
AGM4PApp: N-Acetyl-D-glucosamine(anhydrous)N-Acetylmuramyl-tetrapeptide amidase (periplasm) | N-Acetyl-D-glucosamine(anhydrous)N-Acetylmuramyl-tetrapeptide + H2O → L-alanine-D-glutamate-meso-2,6-diaminoheptanedioate-D-alanine + N-Acetyl-D-glucosamine(anhydrous)N-Acetylmuramic acid | periplasm | - | JHFHOD_02289 or JHFHOD_02714 or JHFHOD_04785 | -
4PCPpp: Tetrapeptide L,D-carboxypeptidase (periplasm) | L-alanine-D-glutamate-meso-2,6-diaminoheptanedioate-D-alanine + H2O → L-alanine-D-glutamate-meso-2,6-diaminoheptanedioate + D-Alanine | periplasm | - | JHFHOD_05342 | -
4PEPTabcpp: Tetrapeptide (LalaDgluMdapDala) transport via ABC system (periplasm) | L-alanine-D-glutamate-meso-2,6-diaminoheptanedioate-D-alanine [periplasm] + ATP [cytosol] + H2O [cytosol] → L-alanine-D-glutamate-meso-2,6-diaminoheptanedioate-D-alanine [cytosol] + ADP [cytosol] + H+ [cytosol] + Phosphate [cytosol] | several | - | JHFHOD_02663 | -
4PCP: Tetrapeptide L,D-carboxypeptidase | L-alanine-D-glutamate-meso-2,6-diaminoheptanedioate-D-alanine + H2O → L-alanine-D-glutamate-meso-2,6-diaminoheptanedioate + D-Alanine | cytosol | - | JHFHOD_04145 | -
UM4PL: UDP-N-acetylmuramate:L-alanyl-gamma-D-glutamyl-meso-diaminopimelate-D-alanine ligase | L-alanine-D-glutamate-meso-2,6-diaminoheptanedioate-D-alanine + ATP + UDP-N-acetylmuramate → ADP + H+ + Phosphate + UDP-N-acetylmuramoyl-L-alanyl-D-gamma-glutamyl-meso-2,6-diaminopimelate-D-alanine | cytosol | - | JHFHOD_01477 | -
UM4PCP: UDP-N-acetylmuramoyl-L-alanyl-D-gamma-glutamyl-meso-2,6-diaminopimelate-D-alanine L,D-carboxypeptidase | H2O + UDP-N-acetylmuramoyl-L-alanyl-D-gamma-glutamyl-meso-2,6-diaminopimelate-D-alanine → D-Alanine + UDP-N-acetylmuramoyl-L-alanyl-D-gamma-glutamyl-meso-2,6-diaminopimelate | cytosol | - | JHFHOD_04145 | -
AGM4PCPpp: N-Acetyl-D-glucosamine(anhydrous)N-Acetylmuramyl-tetrapeptide L,D-carboxypeptidase (periplasmic) | N-Acetyl-D-glucosamine(anhydrous)N-Acetylmuramyl-tetrapeptide + H2O → D-Alanine + N-Acetyl-D-glucosamine(anhydrous)N-Acetylmuramyl-tripeptide | periplasm | - | JHFHOD_05342 | -
AGM4Pt2pp: GlcNAc-anhMurNAc tetrapeptide transport in via proton symport (periplasm) | N-Acetyl-D-glucosamine(anhydrous)N-Acetylmuramyl-tetrapeptide [periplasm] + H+ [periplasm] → N-Acetyl-D-glucosamine(anhydrous)N-Acetylmuramyl-tetrapeptide [cytosol] + H+ [cytosol] | several | - | - | -
AGM4PA: N-Acetyl-D-glucosamine(anhydrous)N-Acetylmuramyl-tetrapeptide amidase | N-Acetyl-D-glucosamine(anhydrous)N-Acetylmuramyl-tetrapeptide + H2O → L-alanine-D-glutamate-meso-2,6-diaminoheptanedioate-D-alanine + N-Acetyl-D-glucosamine(anhydrous)N-Acetylmuramic acid | cytosol | - | JHFHOD_02714 or JHFHOD_05568 | -
AGMH: N-Acetyl-D-glucosamine(anhydrous)N-Acetylmuramyl beta -1,4-N-acetylglucosaminidase | N-Acetyl-D-glucosamine(anhydrous)N-Acetylmuramic acid + H2O → N-Acetyl-D-glucosamine + 1,6-anhydrous-N-Acetylmuramate | cytosol | - | - | -
ACGAMK: N-acetylglucosamine kinase | N-Acetyl-D-glucosamine + ATP → N-Acetyl-D-glucosamine 6-phosphate + ADP + H+ | cytosol | 2.7.1.59 | - | -
ANHMK: 1,6-anhydrous-N-Acetylmuramate kinase | 1,6-anhydrous-N-Acetylmuramate + ATP + H2O → N-acetylmuramate 6-phosphate + ADP + H+ | cytosol | - | JHFHOD_02563 or JHFHOD_04202 | -
AGM4PCP: N-Acetyl-D-glucosamine(anhydrous)N-Acetylmuramyl-tetrapeptide L,D-carboxypeptidase | N-Acetyl-D-glucosamine(anhydrous)N-Acetylmuramyl-tetrapeptide + H2O → D-Alanine + N-Acetyl-D-glucosamine(anhydrous)N-Acetylmuramyl-tripeptide | cytosol | - | JHFHOD_04145 | -
AGM3PA: N-Acetyl-D-glucosamine(anhydrous)N-Acetylmuramyl-tripeptide amidase | N-Acetyl-D-glucosamine(anhydrous)N-Acetylmuramyl-tripeptide + H2O → L-alanine-D-glutamate-meso-2,6-diaminoheptanedioate + N-Acetyl-D-glucosamine(anhydrous)N-Acetylmuramic acid | cytosol | - | JHFHOD_02714 or JHFHOD_05568 | -
AGM4PH: N-Acetyl-D-glucosamine(anhydrous)N-Acetylmuramyl-tetrapeptide beta -1,4-N-acetylglucosaminidase | N-Acetyl-D-glucosamine(anhydrous)N-Acetylmuramyl-tetrapeptide + H2O → N-Acetyl-D-glucosamine + 1,6-anhydrous-N-Acetylmuramyl-tetrapeptide | cytosol | - | - | -
AM4PA: Anhydrous-N-Acetylmuramyl-tetrapeptide amidase | 1,6-anhydrous-N-Acetylmuramyl-tetrapeptide + H2O → L-alanine-D-glutamate-meso-2,6-diaminoheptanedioate-D-alanine + 1,6-anhydrous-N-Acetylmuramate | cytosol | - | JHFHOD_02714 or JHFHOD_05568 | -
AM4PCP: Anhydrous-N-Acetylmuramyl-tetrapeptide L,D-carboxypeptidase | 1,6-anhydrous-N-Acetylmuramyl-tetrapeptide + H2O → D-Alanine + 1,6-anhydrous-N-Acetylmuramyl-tripeptide | cytosol | - | JHFHOD_04145 | -
AM3PA: Anhydrous-N-Acetylmuramyl-tripeptide amidase | 1,6-anhydrous-N-Acetylmuramyl-tripeptide + H2O → L-alanine-D-glutamate-meso-2,6-diaminoheptanedioate + 1,6-anhydrous-N-Acetylmuramate | cytosol | - | JHFHOD_02714 or JHFHOD_05568 | -
MDDEP3pp: Murein D,D-endopeptidase (murein5px4p) (periplasm) | H2O + Two disacharide linked murein units, pentapeptide crosslinked tetrapeptide (A2pm->D-ala) (middle of chain) → Two linked disacharide pentapeptide and tetrapeptide murein units (uncrosslinked, middle of chain) | periplasm | - | JHFHOD_03224 or JHFHOD_05342 or JHFHOD_05528 or JHFHOD_05670 | -
MDDEP4pp: Murein D,D-endopeptidase (murein4px4px4p) (periplasm) | H2O + Three disacharide linked murein units (tetrapeptide crosslinked tetrapeptide (A2pm->D-ala) & tetrapeptide corsslinked tetrapeptide (A2pm->D-ala)) (middle of chain) → Three disacharide linked murein units (tetrapeptide crosslinked tetrapeptide (A2pm->D-ala), one uncrosslinked tetrapaptide) (middle of chain) | periplasm | - | JHFHOD_03224 or JHFHOD_05342 or JHFHOD_05528 or JHFHOD_05670 | -
MLTGY4pp: Murein lytic transglycosylase (murein4px4p4p) (periplasm) | Three disacharide linked murein units (tetrapeptide crosslinked tetrapeptide (A2pm->D-ala), one uncrosslinked tetrapaptide) (middle of chain) → N-Acetyl-D-glucosamine(anhydrous)N-Acetylmuramyl-tetrapeptide + Two disacharide linked murein units, tetrapeptide corsslinked tetrapeptide (A2pm->D-ala) (middle of chain) | periplasm | - | JHFHOD_01529 or JHFHOD_02444 | -
MDDEP1pp: Murein D,D-endopeptidase (murein4px4p) (periplasm) | H2O + Two disacharide linked murein units, tetrapeptide corsslinked tetrapeptide (A2pm->D-ala) (middle of chain) → Two linked disacharide tetrapeptide murein units (uncrosslinked, middle of chain) | periplasm | - | JHFHOD_03224 or JHFHOD_05342 or JHFHOD_05528 or JHFHOD_05670 | -
MLTGY1pp: Murein lytic transglycosylase (murein4p4p) (periplasm) | Two linked disacharide tetrapeptide murein units (uncrosslinked, middle of chain) → 2 N-Acetyl-D-glucosamine(anhydrous)N-Acetylmuramyl-tetrapeptide | periplasm | - | JHFHOD_01529 or JHFHOD_02444 | -
MLDEP1pp: Murein L,D-endopeptidase (murein3px3p) (periplasm) | H2O + Two disacharide linked murein units, tripeptide crosslinked tripeptide (A2pm->A2pm) (middle of chain) → Two linked disacharide tripeptide murein units (uncrosslinked, middle of chain) | periplasm | - | JHFHOD_00817 or JHFHOD_02810 or JHFHOD_02999 or JHFHOD_03224 or JHFHOD_04451 | -
MLTGY3pp: Murein lytic transglycosylase (murein3p3p) (periplasm) | Two linked disacharide tripeptide murein units (uncrosslinked, middle of chain) → 2 N-Acetyl-D-glucosamine(anhydrous)N-Acetylmuramyl-tripeptide | periplasm | - | JHFHOD_01529 or JHFHOD_02444 | -
MLDEP2pp: Murein L,D-endopeptidase (murein5px3p) (periplasm) | H2O + Two disacharide linked murein units, pentapeptide corsslinked tripeptide (A2pm->A2pm) (middle of chain) → Two linked disacharide pentapeptide and tripeptide murein units (uncrosslinked, middle of chain) | periplasm | - | JHFHOD_00817 or JHFHOD_02810 or JHFHOD_02999 or JHFHOD_03224 or JHFHOD_04451 | -

Genes: JHFHOD_02663, JHFHOD_04145, JHFHOD_05342, JHFHOD_02714, JHFHOD_05568, JHFHOD_02289, JHFHOD_04785, JHFHOD_00958, JHFHOD_01546, JHFHOD_02563, JHFHOD_04202, JHFHOD_03224, JHFHOD_05528, JHFHOD_05670, JHFHOD_00817, JHFHOD_02810, JHFHOD_02999, JHFHOD_04451, JHFHOD_01529, JHFHOD_02444, JHFHOD_01477